# Biosynthesis of amino acids - Neisseria meningitidis H44/76 (serogroup B)
KEGG pathway nmh01230
Organism: Neisseria meningitidis H44/76 (serogroup B) (Prokaryotes > Bacteria > Betaproteobacteria > Neisseria)
Genes are placed on KEGG's reference pathway by orthology. The organism may not use every step.
Class: Pathway map

This map presents a modular architecture of the biosynthesis pathways of twenty amino acids, which may be viewed as consisting of the core part and its extensions. The core part is the KEGG module for conversion of three-carbon compounds from glyceraldehyde-3P to pyruvate, together with the pathways around serine and glycine. This KEGG module is the most conserved one in the KEGG MODULE database and is found in almost all the completely sequenced genomes. The extensions are the pathways containing the reaction modules RM001, RM033, RM032, and RM002 for biosynthesis of branched-chain amino acids (left) and basic amino acids (bottom), and the pathways for biosynthesis of histidine and aromatic amino acids (top right). It is interesting to note that the so-called essential amino acids that cannot be synthesized in human and other organisms generally appear in these extensions. Furthermore, the bottom extension of basic amino acids appears to be most divergent containing multiple pathways for lysine biosynthesis and multiple gene sets for arginine biosynthesis.

[Valine/isoleucine biosynthesis, pyruvate => valine / 2-oxobutanoate => isoleucine (module M00019, complete in this genome)]
1. Pyruvate => (S)-2-Acetolactate. (S)-2-Acetolactate + CO2 <=> 2 Pyruvate (R00226, EC 2.2.1.6). Catalysed by acetolactate synthase I/II/III large subunit: ilvB (NMBH4476_0654); acetolactate synthase I/III small subunit: ilvN (NMBH4476_0655).
2. (S)-2-Acetolactate <=> 3-Hydroxy-3-methyl-2-oxobutanoic acid (R05071, EC 1.1.1.86). Catalysed by ketol-acid reductoisomerase: ilvC (NMBH4476_0657).
3. 3-Hydroxy-3-methyl-2-oxobutanoic acid => (R)-2,3-Dihydroxy-3-methylbutanoate. (R)-2,3-Dihydroxy-3-methylbutanoate + NADP+ <=> 3-Hydroxy-3-methyl-2-oxobutanoic acid + NADPH + H+ (R04440, EC 1.1.1.86). Catalysed by ketol-acid reductoisomerase: ilvC.
- Alternative to steps 2-3: (S)-2-Acetolactate => (R)-2,3-Dihydroxy-3-methylbutanoate. (R)-2,3-Dihydroxy-3-methylbutanoate + NADP+ <=> (S)-2-Acetolactate + NADPH + H+ (R04439, EC 1.1.1.86). Catalysed by ketol-acid reductoisomerase: ilvC.
4. (R)-2,3-Dihydroxy-3-methylbutanoate => 3-Methyl-2-oxobutanoic acid. (R)-2,3-Dihydroxy-3-methylbutanoate <=> 3-Methyl-2-oxobutanoic acid + H2O (R04441, EC 4.2.1.9). Catalysed by dihydroxy-acid dehydratase: ilvD (NMBH4476_1023).
5. 3-Methyl-2-oxobutanoic acid <=> L-Valine. L-Valine + 2-Oxoglutarate <=> 3-Methyl-2-oxobutanoic acid + L-Glutamate (R01214, EC 2.6.1.42). Catalysed by branched-chain amino acid aminotransferase: ilvE (NMBH4476_0332).
6. New starting compound: 2-Oxobutanoate => (S)-2-Aceto-2-hydroxybutanoate. Pyruvate + 2-Oxobutanoate <=> (S)-2-Aceto-2-hydroxybutanoate + CO2 (R08648, EC 2.2.1.6). Catalysed by acetolactate synthase I/II/III large subunit: ilvB; acetolactate synthase I/III small subunit: ilvN.
7. (S)-2-Aceto-2-hydroxybutanoate <=> (R)-3-Hydroxy-3-methyl-2-oxopentanoate (R05069, EC 1.1.1.86). Catalysed by ketol-acid reductoisomerase: ilvC.
8. (R)-3-Hydroxy-3-methyl-2-oxopentanoate => (R)-2,3-Dihydroxy-3-methylpentanoate. (R)-2,3-Dihydroxy-3-methylpentanoate + NADP+ <=> (R)-3-Hydroxy-3-methyl-2-oxopentanoate + NADPH + H+ (R05068, EC 1.1.1.86). Catalysed by ketol-acid reductoisomerase: ilvC.
9. (R)-2,3-Dihydroxy-3-methylpentanoate => (S)-3-Methyl-2-oxopentanoic acid. (R)-2,3-Dihydroxy-3-methylpentanoate <=> (S)-3-Methyl-2-oxopentanoic acid + H2O (R05070, EC 4.2.1.9). Catalysed by dihydroxy-acid dehydratase: ilvD.
10. (S)-3-Methyl-2-oxopentanoic acid <=> L-Isoleucine. L-Isoleucine + 2-Oxoglutarate <=> (S)-3-Methyl-2-oxopentanoic acid + L-Glutamate (R02199, EC 2.6.1.42). Catalysed by branched-chain amino acid aminotransferase: ilvE.

[Lysine biosynthesis, succinyl-DAP pathway, aspartate => lysine (module M00016, complete in this genome)]
1. L-Aspartate => 4-Phospho-L-aspartate. ATP + L-Aspartate <=> ADP + 4-Phospho-L-aspartate (R00480, EC 2.7.2.4). Catalysed by aspartate kinase: NMBH4476_0729.
2. 4-Phospho-L-aspartate => L-Aspartate 4-semialdehyde. L-Aspartate 4-semialdehyde + Orthophosphate + NADP+ <=> 4-Phospho-L-aspartate + NADPH + H+ (R02291, EC 1.2.1.11). Catalysed by aspartate-semialdehyde dehydrogenase: asd (NMBH4476_2025).
3. L-Aspartate 4-semialdehyde => (2S,4S)-4-Hydroxy-2,3,4,5-tetrahydrodipicolinate. L-Aspartate 4-semialdehyde + Pyruvate <=> (2S,4S)-4-Hydroxy-2,3,4,5-tetrahydrodipicolinate + H2O (R10147, EC 4.3.3.7). Catalysed by 4-hydroxy-tetrahydrodipicolinate synthase: dapA (NMBH4476_1242).
4. (2S,4S)-4-Hydroxy-2,3,4,5-tetrahydrodipicolinate => 2,3,4,5-Tetrahydrodipicolinate. 2,3,4,5-Tetrahydrodipicolinate + NAD+ + H2O <=> (2S,4S)-4-Hydroxy-2,3,4,5-tetrahydrodipicolinate + NADH + H+ (R04198, EC 1.17.1.8). Catalysed by 4-hydroxy-tetrahydrodipicolinate reductase: dapB (NMBH4476_0198). Alternatively: 2,3,4,5-Tetrahydrodipicolinate + NADP+ + H2O <=> (2S,4S)-4-Hydroxy-2,3,4,5-tetrahydrodipicolinate + NADPH + H+ (R04199, EC 1.17.1.8). Catalysed by 4-hydroxy-tetrahydrodipicolinate reductase: dapB.
5. 2,3,4,5-Tetrahydrodipicolinate => N-Succinyl-2-L-amino-6-oxoheptanedioate. Succinyl-CoA + 2,3,4,5-Tetrahydrodipicolinate + H2O <=> CoA + N-Succinyl-2-L-amino-6-oxoheptanedioate (R04365, EC 2.3.1.117). Catalysed by 2,3,4,5-tetrahydropyridine-2,6-dicarboxylate N-succinyltransferase: dapD (NMBH4476_0330).
6. N-Succinyl-2-L-amino-6-oxoheptanedioate => N-Succinyl-LL-2,6-diaminoheptanedioate. N-Succinyl-LL-2,6-diaminoheptanedioate + 2-Oxoglutarate <=> N-Succinyl-2-L-amino-6-oxoheptanedioate + L-Glutamate (R04475, EC 2.6.1.17). Catalysed by acetylornithine/N-succinyldiaminopimelate aminotransferase: NMBH4476_0847; N-succinyldiaminopimelate aminotransferase: NMBH4476_1280.
7. N-Succinyl-LL-2,6-diaminoheptanedioate => LL-2,6-Diaminoheptanedioate. N-Succinyl-LL-2,6-diaminoheptanedioate + H2O <=> Succinate + LL-2,6-Diaminoheptanedioate (R02734, EC 3.5.1.18). Catalysed by succinyl-diaminopimelate desuccinylase: dapE (NMBH4476_0698).
8. LL-2,6-Diaminoheptanedioate <=> meso-2,6-Diaminoheptanedioate (R02735, EC 5.1.1.7). Catalysed by diaminopimelate epimerase: dapF (NMBH4476_1423).
9. meso-2,6-Diaminoheptanedioate => L-Lysine. meso-2,6-Diaminoheptanedioate <=> L-Lysine + CO2 (R00451, EC 4.1.1.20). Catalysed by diaminopimelate decarboxylase: lysA (NMBH4476_1914).

[Histidine biosynthesis, PRPP => histidine (module M00026, complete in this genome)]
1. 5-Phospho-alpha-D-ribose 1-diphosphate => 1-(5-Phospho-D-ribosyl)-ATP. 1-(5-Phospho-D-ribosyl)-ATP + Diphosphate <=> ATP + 5-Phospho-alpha-D-ribose 1-diphosphate (R01071, EC 2.4.2.17). Catalysed by ATP phosphoribosyltransferase: hisG (NMBH4476_0651); ATP phosphoribosyltransferase regulatory subunit: NMBH4476_1372.
2. 1-(5-Phospho-D-ribosyl)-ATP => Phosphoribosyl-AMP. 1-(5-Phospho-D-ribosyl)-ATP + H2O <=> Phosphoribosyl-AMP + Diphosphate (R04035, EC 3.6.1.31). Catalysed by phosphoribosyl-ATP pyrophosphohydrolase: NMBH4476_1587.
3. Phosphoribosyl-AMP => 5-(5-Phospho-D-ribosylaminoformimino)-1-(5-phosphoribosyl)-imidazole-4-carboxamide. Phosphoribosyl-AMP + H2O <=> 5-(5-Phospho-D-ribosylaminoformimino)-1-(5-phosphoribosyl)-imidazole-4-carboxamide (R04037, EC 3.5.4.19). Catalysed by phosphoribosyl-AMP cyclohydrolase: NMBH4476_1563.
4. 5-(5-Phospho-D-ribosylaminoformimino)-1-(5-phosphoribosyl)-imidazole-4-carboxamide <=> N-(5'-Phospho-D-1'-ribulosylformimino)-5-amino-1-(5''-phospho-D-ribosyl)-4-imidazolecarboxamide (R04640, EC 5.3.1.16). Catalysed by phosphoribosylformimino-5-aminoimidazole carboxamide ribotide isomerase: hisA (NMBH4476_1561).
5. N-(5'-Phospho-D-1'-ribulosylformimino)-5-amino-1-(5''-phospho-D-ribosyl)-4-imidazolecarboxamide => D-erythro-1-(Imidazol-4-yl)glycerol 3-phosphate. N-(5'-Phospho-D-1'-ribulosylformimino)-5-amino-1-(5''-phospho-D-ribosyl)-4-imidazolecarboxamide + L-Glutamine <=> D-erythro-1-(Imidazol-4-yl)glycerol 3-phosphate + 1-(5'-Phosphoribosyl)-5-amino-4-imidazolecarboxamide + L-Glutamate (R04558, EC 4.3.2.10). Catalysed by imidazole glycerol-phosphate synthase subunit HisF: NMBH4476_1562; imidazole glycerol-phosphate synthase subunit HisH: hisH (NMBH4476_1560).
6. D-erythro-1-(Imidazol-4-yl)glycerol 3-phosphate => 3-(Imidazol-4-yl)-2-oxopropyl phosphate. D-erythro-1-(Imidazol-4-yl)glycerol 3-phosphate <=> 3-(Imidazol-4-yl)-2-oxopropyl phosphate + H2O (R03457, EC 4.2.1.19). Catalysed by imidazoleglycerol-phosphate dehydratase: NMBH4476_0647.
7. 3-(Imidazol-4-yl)-2-oxopropyl phosphate => L-Histidinol phosphate. L-Histidinol phosphate + 2-Oxoglutarate <=> 3-(Imidazol-4-yl)-2-oxopropyl phosphate + L-Glutamate (R03243, EC 2.6.1.9). Catalysed by histidinol-phosphate aminotransferase: hisC (NMBH4476_0648).
8. L-Histidinol phosphate => L-Histidinol. L-Histidinol phosphate + H2O <=> L-Histidinol + Orthophosphate (R03013, EC 3.1.3.15). Catalysed by histidinol-phosphatase: NMBH4476_1096.
9. L-Histidinol => L-Histidinal. L-Histidinol + NAD+ <=> L-Histidinal + NADH + H+ (R03012, EC 1.1.1.23). Catalysed by histidinol dehydrogenase: NMBH4476_0649.
10. L-Histidinal => L-Histidine. L-Histidinal + H2O + NAD+ <=> L-Histidine + NADH + H+ (R01163, EC 1.1.1.23). Catalysed by histidinol dehydrogenase: NMBH4476_0649.

[Shikimate pathway, phosphoenolpyruvate + erythrose-4P => chorismate (module M00022, complete in this genome)]
1. Phosphoenolpyruvate + D-Erythrose 4-phosphate => 2-Dehydro-3-deoxy-D-arabino-heptonate 7-phosphate. Phosphoenolpyruvate + D-Erythrose 4-phosphate + H2O <=> 2-Dehydro-3-deoxy-D-arabino-heptonate 7-phosphate + Orthophosphate (R01826, EC 2.5.1.54). Catalysed by 3-deoxy-7-phosphoheptulonate synthase: NMBH4476_0302.
2. 2-Dehydro-3-deoxy-D-arabino-heptonate 7-phosphate => 3-Dehydroquinate. 2-Dehydro-3-deoxy-D-arabino-heptonate 7-phosphate <=> 3-Dehydroquinate + Orthophosphate (R03083, EC 4.2.3.4). Catalysed by 3-dehydroquinate synthase: aroB (NMBH4476_1760).
3. 3-Dehydroquinate => 3-Dehydroshikimate. 3-Dehydroquinate <=> 3-Dehydroshikimate + H2O (R03084, EC 4.2.1.10). Catalysed by 3-dehydroquinate dehydratase I: NMBH4476_0774.
4. 3-Dehydroshikimate => Shikimate. Shikimate + NADP+ <=> 3-Dehydroshikimate + NADPH + H+ (R02413, EC 1.1.1.25). Catalysed by shikimate dehydrogenase: NMBH4476_0354.
5. Shikimate => Shikimate 3-phosphate. ATP + Shikimate <=> ADP + Shikimate 3-phosphate (R02412, EC 2.7.1.71). Catalysed by shikimate kinase: NMBH4476_1759.
6. Shikimate 3-phosphate => 5-O-(1-Carboxyvinyl)-3-phosphoshikimate. Phosphoenolpyruvate + Shikimate 3-phosphate <=> Orthophosphate + 5-O-(1-Carboxyvinyl)-3-phosphoshikimate (R03460, EC 2.5.1.19). Catalysed by 3-phosphoshikimate 1-carboxyvinyltransferase: aroA (NMBH4476_0789).
7. 5-O-(1-Carboxyvinyl)-3-phosphoshikimate => Chorismate. 5-O-(1-Carboxyvinyl)-3-phosphoshikimate <=> Chorismate + Orthophosphate (R01714, EC 4.2.3.5). Catalysed by chorismate synthase: aroC (NMBH4476_0541).

[Tryptophan biosynthesis, chorismate => tryptophan (module M00023, complete in this genome)]
1. Chorismate => Anthranilate. Chorismate + Ammonia <=> Anthranilate + Pyruvate + H2O (R00985, EC 4.1.3.27). Catalysed by anthranilate synthase component I: trpE (NMBH4476_1148); anthranilate synthase component II: NMBH4476_1208. Alternatively: Chorismate + L-Glutamine <=> Anthranilate + Pyruvate + L-Glutamate (R00986, EC 4.1.3.27). Catalysed by anthranilate synthase component I: trpE; anthranilate synthase component II: NMBH4476_1208.
2. Anthranilate => N-(5-Phospho-D-ribosyl)anthranilate. N-(5-Phospho-D-ribosyl)anthranilate + Diphosphate <=> Anthranilate + 5-Phospho-alpha-D-ribose 1-diphosphate (R01073, EC 2.4.2.18). Catalysed by anthranilate phosphoribosyltransferase: NMBH4476_1207.
3. N-(5-Phospho-D-ribosyl)anthranilate <=> 1-(2-Carboxyphenylamino)-1-deoxy-D-ribulose 5-phosphate (R03509, EC 5.3.1.24). Catalysed by phosphoribosylanthranilate isomerase: NMBH4476_1500.
4. 1-(2-Carboxyphenylamino)-1-deoxy-D-ribulose 5-phosphate => Indoleglycerol phosphate. 1-(2-Carboxyphenylamino)-1-deoxy-D-ribulose 5-phosphate <=> Indoleglycerol phosphate + CO2 + H2O (R03508, EC 4.1.1.48). Catalysed by indole-3-glycerol phosphate synthase: NMBH4476_0270.
5. Indoleglycerol phosphate => L-Tryptophan. L-Serine + Indoleglycerol phosphate <=> L-Tryptophan + D-Glyceraldehyde 3-phosphate + H2O (R02722, EC 4.2.1.20). Catalysed by tryptophan synthase alpha chain: trpA (NMBH4476_1511); tryptophan synthase beta chain: trpB (NMBH4476_1489).

[Glycolysis, core module involving three-carbon compounds (module M00002, complete in this genome)]
1. Glycerone phosphate <=> D-Glyceraldehyde 3-phosphate. D-Glyceraldehyde 3-phosphate <=> Glycerone phosphate (R01015, EC 5.3.1.1). Catalysed by triosephosphate isomerase (TIM): tpiA (NMBH4476_1828).
2. D-Glyceraldehyde 3-phosphate <=> 3-Phospho-D-glyceroyl phosphate. D-Glyceraldehyde 3-phosphate + Orthophosphate + NAD+ <=> 3-Phospho-D-glyceroyl phosphate + NADH + H+ (R01061, EC 1.2.1.12). Catalysed by glyceraldehyde 3-phosphate dehydrogenase (phosphorylating): NMBH4476_0202, NMBH4476_2097.
3. 3-Phospho-D-glyceroyl phosphate <=> 3-Phospho-D-glycerate. ATP + 3-Phospho-D-glycerate <=> ADP + 3-Phospho-D-glyceroyl phosphate (R01512, EC 2.7.2.3). Catalysed by phosphoglycerate kinase: NMBH4476_0010.
4. 3-Phospho-D-glycerate <=> 2-Phospho-D-glycerate. 2-Phospho-D-glycerate <=> 3-Phospho-D-glycerate (R01518, EC 5.4.2.11). Catalysed by 2,3-bisphosphoglycerate-dependent phosphoglycerate mutase: NMBH4476_0624.
5. 2-Phospho-D-glycerate <=> Phosphoenolpyruvate. 2-Phospho-D-glycerate <=> Phosphoenolpyruvate + H2O (R00658, EC 4.2.1.11). Catalysed by enolase 1/2/3: eno (NMBH4476_0928).
6. Phosphoenolpyruvate => Pyruvate. ATP + Pyruvate <=> ADP + Phosphoenolpyruvate (R00200, EC 2.7.1.40). Catalysed by pyruvate kinase: pyk (NMBH4476_0089).

[Threonine biosynthesis, aspartate => homoserine => threonine (module M00018, complete in this genome)]
1. L-Aspartate => 4-Phospho-L-aspartate. Reaction R00480 (NMBH4476_0729), as in step 1 of module M00016.
2. 4-Phospho-L-aspartate => L-Aspartate 4-semialdehyde. Reaction R02291 (asd), as in step 2 of module M00016.
3. L-Aspartate 4-semialdehyde => L-Homoserine. L-Homoserine + NAD+ <=> L-Aspartate 4-semialdehyde + NADH + H+ (R01773, EC 1.1.1.3). Catalysed by homoserine dehydrogenase: NMBH4476_0986. Alternatively: L-Homoserine + NADP+ <=> L-Aspartate 4-semialdehyde + NADPH + H+ (R01775, EC 1.1.1.3). Catalysed by homoserine dehydrogenase: NMBH4476_0986.
4. L-Homoserine => O-Phospho-L-homoserine. ATP + L-Homoserine <=> ADP + O-Phospho-L-homoserine (R01771, EC 2.7.1.39). Catalysed by homoserine kinase type II: thrB (NMBH4476_1971).
5. O-Phospho-L-homoserine => L-Threonine. O-Phospho-L-homoserine + H2O <=> L-Threonine + Orthophosphate (R01466, EC 4.2.3.1). Catalysed by threonine synthase: thrC (NMBH4476_1124).

[Ornithine biosynthesis, glutamate => ornithine (module M00028, complete in this genome)]
1. L-Glutamate => N-Acetyl-L-glutamate. Acetyl-CoA + L-Glutamate <=> CoA + N-Acetyl-L-glutamate (R00259, EC 2.3.1.1). Catalysed by glutamate N-acetyltransferase / amino-acid N-acetyltransferase: argJ (NMBH4476_1942); amino-acid N-acetyltransferase: argA (NMBH4476_1818).
2. N-Acetyl-L-glutamate => N-Acetyl-L-glutamate 5-phosphate. ATP + N-Acetyl-L-glutamate <=> ADP + N-Acetyl-L-glutamate 5-phosphate (R02649, EC 2.7.2.8). Catalysed by acetylglutamate kinase: NMBH4476_1098.
3. N-Acetyl-L-glutamate 5-phosphate => N-Acetyl-L-glutamate 5-semialdehyde. N-Acetyl-L-glutamate 5-semialdehyde + Orthophosphate + NADP+ <=> N-Acetyl-L-glutamate 5-phosphate + NADPH + H+ (R03443, EC 1.2.1.38). Catalysed by N-acetyl-gamma-glutamyl-phosphate reductase: argC (NMBH4476_1735).
4. N-Acetyl-L-glutamate 5-semialdehyde => N-Acetylornithine. N-Acetylornithine + 2-Oxoglutarate <=> N-Acetyl-L-glutamate 5-semialdehyde + L-Glutamate (R02283, EC 2.6.1.11). Catalysed by acetylornithine/N-succinyldiaminopimelate aminotransferase: NMBH4476_0847.
5. N-Acetylornithine => L-Ornithine. N-Acetylornithine + L-Glutamate <=> L-Ornithine + N-Acetyl-L-glutamate (R02282, EC 2.3.1.35). Catalysed by glutamate N-acetyltransferase / amino-acid N-acetyltransferase: argJ.

[Pentose phosphate pathway, non-oxidative phase, fructose-6P => ribose-5P (module M00007, complete in this genome)]
1. D-Fructose 6-phosphate + D-Glyceraldehyde 3-phosphate <=> D-Erythrose 4-phosphate + D-Xylulose 5-phosphate (R01067, EC 2.2.1.1). Catalysed by transketolase: tkt (NMBH4476_0763).
2. D-Erythrose 4-phosphate + D-Fructose 6-phosphate <=> Sedoheptulose 7-phosphate + D-Glyceraldehyde 3-phosphate. Sedoheptulose 7-phosphate + D-Glyceraldehyde 3-phosphate <=> D-Erythrose 4-phosphate + D-Fructose 6-phosphate (R08575, EC 2.2.1.2). Catalysed by transaldolase: tal (NMBH4476_0346).
3. Sedoheptulose 7-phosphate + D-Glyceraldehyde 3-phosphate <=> D-Ribose 5-phosphate + D-Xylulose 5-phosphate (R01641, EC 2.2.1.1). Catalysed by transketolase: tkt.
4. D-Xylulose 5-phosphate <=> D-Ribulose 5-phosphate. D-Ribulose 5-phosphate <=> D-Xylulose 5-phosphate (R01529, EC 5.1.3.1). Catalysed by ribulose-phosphate 3-epimerase: rpe (NMBH4476_0969).
5. D-Ribulose 5-phosphate <=> D-Ribose 5-phosphate. D-Ribose 5-phosphate <=> D-Ribulose 5-phosphate (R01056, EC 5.3.1.6). Catalysed by ribose 5-phosphate isomerase A: rpiA (NMBH4476_0718).

[Phenylalanine biosynthesis, chorismate => phenylpyruvate => phenylalanine (module M00024, complete in this genome)]
1. Chorismate <=> Prephenate (R01715, EC 5.4.99.5). Catalysed by chorismate mutase / prephenate dehydratase: NMBH4476_0439.
2. Prephenate => Phenylpyruvate. Prephenate <=> Phenylpyruvate + H2O + CO2 (R01373, EC 4.2.1.51). Catalysed by chorismate mutase / prephenate dehydratase: NMBH4476_0439.
3. Phenylpyruvate => L-Phenylalanine. L-Phenylalanine + 2-Oxoglutarate <=> Phenylpyruvate + L-Glutamate (R00694, EC 2.6.1.1, 2.6.1.57, 2.6.1.9). Catalysed by aspartate aminotransferase: NMBH4476_1650; histidinol-phosphate aminotransferase: hisC; aromatic-amino-acid transaminase: NMBH4476_0543.

[Tyrosine biosynthesis, chorismate => HPP => tyrosine (module M00025, complete in this genome)]
1. Chorismate => Prephenate. Reaction R01715 (NMBH4476_0439), as in step 1 of module M00024.
2. Prephenate => 3-(4-Hydroxyphenyl)pyruvate. Prephenate + NAD+ <=> 3-(4-Hydroxyphenyl)pyruvate + CO2 + NADH + H+ (R01728, EC 1.3.1.12). Catalysed by prephenate dehydrogenase: NMBH4476_0433.
3. 3-(4-Hydroxyphenyl)pyruvate => L-Tyrosine. L-Tyrosine + 2-Oxoglutarate <=> 3-(4-Hydroxyphenyl)pyruvate + L-Glutamate (R00734, EC 2.6.1.1, 2.6.1.57, 2.6.1.9). Catalysed by aspartate aminotransferase: NMBH4476_1650; histidinol-phosphate aminotransferase: hisC; aromatic-amino-acid transaminase: NMBH4476_0543.

[Citrate cycle, first carbon oxidation, oxaloacetate => 2-oxoglutarate (module M00010, complete in this genome)]
1. Oxaloacetate + Acetyl-CoA => Citrate. Citrate + CoA <=> Acetyl-CoA + H2O + Oxaloacetate (R00351, EC 2.3.3.1, 2.3.3.5). Catalysed by citrate synthase: gltA (NMBH4476_1219); 2-methylcitrate synthase: NMBH4476_0424.
2. Citrate => Isocitrate. Citrate <=> cis-Aconitate + H2O (R01325, EC 4.2.1.3). Catalysed by aconitate hydratase 2 / 2-methylisocitrate dehydratase: acnB (NMBH4476_0659). Then: Isocitrate <=> cis-Aconitate + H2O (R01900, EC 4.2.1.3). Catalysed by aconitate hydratase 2 / 2-methylisocitrate dehydratase: acnB. Alternatively: Citrate <=> Isocitrate (R01324, EC 4.2.1.3). Catalysed by aconitate hydratase 2 / 2-methylisocitrate dehydratase: acnB.
3. Isocitrate => 2-Oxoglutarate. Isocitrate + NADP+ <=> Oxalosuccinate + NADPH + H+ (R01899, EC 1.1.1.42). Catalysed by isocitrate dehydrogenase: NMBH4476_1251. Then: Oxalosuccinate <=> 2-Oxoglutarate + CO2 (R00268, EC 1.1.1.42). Catalysed by isocitrate dehydrogenase: NMBH4476_1251. Alternatively: Isocitrate + NADP+ <=> 2-Oxoglutarate + CO2 + NADPH + H+ (R00267, EC 1.1.1.42). Catalysed by isocitrate dehydrogenase: NMBH4476_1251.

[Proline biosynthesis, glutamate => proline (module M00015, complete in this genome)]
1. L-Glutamate => L-Glutamyl 5-phosphate. ATP + L-Glutamate <=> ADP + L-Glutamyl 5-phosphate (R00239, EC 2.7.2.11). Catalysed by glutamate 5-kinase: NMBH4476_1103.
2. L-Glutamyl 5-phosphate => L-Glutamate 5-semialdehyde. L-Glutamate 5-semialdehyde + Orthophosphate + NADP+ <=> L-Glutamyl 5-phosphate + NADPH + H+ (R03313, EC 1.2.1.41). Catalysed by glutamate-5-semialdehyde dehydrogenase: NMBH4476_1104.
3. L-Glutamate 5-semialdehyde => (S)-1-Pyrroline-5-carboxylate. L-Glutamate 5-semialdehyde <=> (S)-1-Pyrroline-5-carboxylate + H2O (R03314). Non-enzymatic.
4. (S)-1-Pyrroline-5-carboxylate => L-Proline. L-Proline + NADP+ <=> (S)-1-Pyrroline-5-carboxylate + NADPH + H+ (R01251, EC 1.5.1.2). Catalysed by pyrroline-5-carboxylate reductase: proC (NMBH4476_0052).

[Arginine biosynthesis, ornithine => arginine (module M00844, complete in this genome)]
1. Carbamoyl phosphate + L-Ornithine => L-Citrulline. Carbamoyl phosphate + L-Ornithine <=> Orthophosphate + L-Citrulline (R01398, EC 2.1.3.3). Catalysed by ornithine carbamoyltransferase: argF (NMBH4476_0658).
2. L-Citrulline + L-Aspartate => N-(L-Arginino)succinate. ATP + L-Citrulline + L-Aspartate <=> AMP + Diphosphate + N-(L-Arginino)succinate (R01954, EC 6.3.4.5). Catalysed by argininosuccinate synthase: argG (NMBH4476_2071).
3. N-(L-Arginino)succinate => L-Arginine + Fumarate. N-(L-Arginino)succinate <=> Fumarate + L-Arginine (R01086, EC 4.3.2.1). Catalysed by argininosuccinate lyase: argH (NMBH4476_1553).

[Cysteine biosynthesis, serine => cysteine (module M00021, complete in this genome)]
1. L-Serine => O-Acetyl-L-serine. L-Serine + Acetyl-CoA <=> O-Acetyl-L-serine + CoA (R00586, EC 2.3.1.30). Catalysed by serine O-acetyltransferase: cysE (NMBH4476_1630).
2. O-Acetyl-L-serine + Hydrogen sulfide => L-Cysteine. O-Acetyl-L-serine + Hydrogen sulfide <=> L-Cysteine + Acetate (R00897, EC 2.5.1.47). Catalysed by cysteine synthase: cysK (NMBH4476_1421).

[Methionine biosynthesis, aspartate => homoserine => methionine (module M00017, partly present)]
1. L-Aspartate => 4-Phospho-L-aspartate. Reaction R00480 (NMBH4476_0729), as in step 1 of module M00016.
2. 4-Phospho-L-aspartate => L-Aspartate 4-semialdehyde. Reaction R02291 (asd), as in step 2 of module M00016.
3. L-Aspartate 4-semialdehyde => L-Homoserine. Reaction R01773 (NMBH4476_0986), as in step 3 of module M00018. Alternatively: Reaction R01775 (NMBH4476_0986), as in step 3 of module M00018.
4. L-Homoserine => O-Succinyl-L-homoserine. Succinyl-CoA + L-Homoserine <=> CoA + O-Succinyl-L-homoserine (R01777, EC 2.3.1.46). Catalysed by homoserine O-acetyltransferase/O-succinyltransferase: metX (NMBH4476_1231).
5. O-Succinyl-L-homoserine => L-Cystathionine. O-Succinyl-L-homoserine + L-Cysteine <=> L-Cystathionine + Succinate (R03260, EC 2.5.1.48). Catalysed by cystathionine gamma-synthase: NMBH4476_1383.
6. From the product of step 3: L-Homoserine => O-Phospho-L-homoserine. Reaction R01771 (thrB), as in step 4 of module M00018.
7. O-Phospho-L-homoserine => L-Cystathionine. Reaction R13363. No gene is listed for this step.
8. L-Cystathionine => L-Homocysteine. Reaction R01286. No gene is listed for this step.
9. L-Homocysteine => L-Methionine. 5-Methyltetrahydropteroyltri-L-glutamate + L-Homocysteine <=> Tetrahydropteroyltri-L-glutamate + L-Methionine (R04405, EC 2.1.1.14). Catalysed by 5-methyltetrahydropteroyltriglutamate--homocysteine methyltransferase: metE (NMBH4476_1227).

[Isoleucine biosynthesis, pyruvate => 2-oxobutanoate (module M00535, partly present)]
1. Pyruvate => (R)-2-Methylmalate. Reaction R07399. No gene is listed for this step.
2. (R)-2-Methylmalate => 2-Methylmaleate. (R)-2-Methylmalate <=> 2-Methylmaleate + H2O (R03896, EC 4.2.1.35). Catalysed by 3-isopropylmalate/(R)-2-methylmalate dehydratase large subunit: NMBH4476_1133; 3-isopropylmalate/(R)-2-methylmalate dehydratase small subunit: NMBH4476_1135.
3. 2-Methylmaleate => D-erythro-3-Methylmalate. 2-Methylmaleate + H2O <=> D-erythro-3-Methylmalate (R03898, EC 4.2.1.35). Catalysed by 3-isopropylmalate/(R)-2-methylmalate dehydratase large subunit: NMBH4476_1133; 3-isopropylmalate/(R)-2-methylmalate dehydratase small subunit: NMBH4476_1135.
4. D-erythro-3-Methylmalate => 2-Oxobutanoate. 2-Oxobutanoate + CO2 + NADH + H+ <=> D-erythro-3-Methylmalate + NAD+ (R00994, EC 1.1.1.85). Catalysed by 3-isopropylmalate dehydrogenase: leuB (NMBH4476_1138).

[Cysteine biosynthesis, methionine => cysteine (module M00609, partly present)]
1. L-Methionine => S-Adenosyl-L-methionine. Orthophosphate + Diphosphate + S-Adenosyl-L-methionine <=> ATP + L-Methionine + H2O (R00177, EC 2.5.1.6). Catalysed by S-adenosylmethionine synthetase: metK (NMBH4476_1746).
2. S-Adenosyl-L-methionine => S-Adenosyl-L-homocysteine. Reaction R10404. No gene is listed for this step.
3. S-Adenosyl-L-homocysteine => S-Ribosyl-L-homocysteine. S-Adenosyl-L-homocysteine + H2O <=> S-Ribosyl-L-homocysteine + Adenine (R00194, EC 3.2.2.9). Catalysed by adenosylhomocysteine nucleosidase: mtnN (NMBH4476_1417).
4. S-Ribosyl-L-homocysteine => L-Homocysteine. S-Ribosyl-L-homocysteine <=> (S)-4,5-Dihydroxypentane-2,3-dione + L-Homocysteine (R01291, EC 4.4.1.21). Catalysed by S-ribosylhomocysteine lyase: NMBH4476_1919.
5. L-Homocysteine => L-Cystathionine. Reaction R10305. No gene is listed for this step.
6. L-Cystathionine => L-Cysteine. Reaction R01001. No gene is listed for this step.

[Serine biosynthesis, glycerate-3P => serine (module M00020, partly present)]
1. 3-Phospho-D-glycerate <=> 3-Phosphonooxypyruvate. Reaction R01513. No gene is listed for this step.
2. 3-Phosphonooxypyruvate <=> O-Phospho-L-serine. O-Phospho-L-serine + 2-Oxoglutarate <=> 3-Phosphonooxypyruvate + L-Glutamate (R04173, EC 2.6.1.52). Catalysed by phosphoserine aminotransferase: serC (NMBH4476_0587).
3. O-Phospho-L-serine => L-Serine. O-Phospho-L-serine + H2O <=> L-Serine + Orthophosphate (R00582, EC 3.1.3.3). Catalysed by phosphoserine phosphatase: serB (NMBH4476_1194).

[Further reactions]
- L-Threonine => 2-Oxobutanoate. L-Threonine <=> 2-Oxobutanoate + Ammonia (R00996, EC 4.3.1.19). Catalysed by threonine dehydratase: ilvA (NMBH4476_1296).
- D-Fructose 1,6-bisphosphate <=> D-Glyceraldehyde 3-phosphate. D-Fructose 1,6-bisphosphate <=> Glycerone phosphate + D-Glyceraldehyde 3-phosphate (R01068, EC 4.1.2.13). Catalysed by fructose-bisphosphate aldolase, class II: fba (NMBH4476_1811).
- Prephenate => L-Arogenate. Oxaloacetate + L-Arogenate <=> L-Aspartate + Prephenate (R01731, EC 2.6.1.57). Catalysed by aromatic-amino-acid transaminase: NMBH4476_0543.
- L-Arogenate => L-Phenylalanine. L-Arogenate <=> L-Phenylalanine + H2O + CO2 (R00691, EC 4.2.1.51). Catalysed by chorismate mutase / prephenate dehydratase: NMBH4476_0439.
- D-Ribose 5-phosphate => 5-Phospho-alpha-D-ribose 1-diphosphate. ATP + D-Ribose 5-phosphate <=> AMP + 5-Phospho-alpha-D-ribose 1-diphosphate (R01049, EC 2.7.6.1). Catalysed by ribose-phosphate pyrophosphokinase: NMBH4476_1299.
- 3-Methyl-2-oxobutanoic acid => alpha-Isopropylmalate. alpha-Isopropylmalate + CoA <=> Acetyl-CoA + 3-Methyl-2-oxobutanoic acid + H2O (R01213, EC 2.3.3.13). Catalysed by 2-isopropylmalate synthase: leuA (NMBH4476_1102).
- alpha-Isopropylmalate => (2R,3S)-3-Isopropylmalate. (2R,3S)-3-Isopropylmalate <=> alpha-Isopropylmalate (R10170, EC 4.2.1.33). Catalysed by 3-isopropylmalate/(R)-2-methylmalate dehydratase large subunit: NMBH4476_1133; 3-isopropylmalate/(R)-2-methylmalate dehydratase small subunit: NMBH4476_1135.
- (2R,3S)-3-Isopropylmalate => 4-Methyl-2-oxopentanoate. (2R,3S)-3-Isopropylmalate + NAD+ <=> 4-Methyl-2-oxopentanoate + CO2 + NADH + H+ (R10052, EC 1.1.1.85). Catalysed by 3-isopropylmalate dehydrogenase: leuB.
- L-Aspartate <=> Oxaloacetate. L-Aspartate + 2-Oxoglutarate <=> Oxaloacetate + L-Glutamate (R00355, EC 2.6.1.1). Catalysed by aspartate aminotransferase: NMBH4476_1650.
- L-Glutamate => L-Glutamine. ATP + L-Glutamate + Ammonia <=> ADP + Orthophosphate + L-Glutamine (R00253, EC 6.3.1.2). Catalysed by glutamine synthetase: glnA (NMBH4476_0355).
- Glycine <=> L-Serine. 5,10-Methylenetetrahydrofolate + Glycine + H2O <=> Tetrahydrofolate + L-Serine (R00945, EC 2.1.2.1). Catalysed by glycine hydroxymethyltransferase: NMBH4476_1115.
- L-Serine => Pyruvate. L-Serine <=> Pyruvate + Ammonia (R00220, EC 4.3.1.17, 4.3.1.19). Catalysed by L-serine dehydratase: sdaA (NMBH4476_0210); threonine dehydratase: ilvA.
- 2-Oxoglutarate <=> L-Glutamate. L-Alanine + 2-Oxoglutarate <=> Pyruvate + L-Glutamate (R00258, EC 2.6.1.2). Catalysed by alanine-synthesizing transaminase: NMBH4476_0748.
- (S)-1-Pyrroline-5-carboxylate => L-Proline. L-Proline + NAD+ <=> (S)-1-Pyrroline-5-carboxylate + NADH + H+ (R01248, EC 1.5.1.2). Catalysed by pyrroline-5-carboxylate reductase: proC.
- O-Phospho-L-serine => L-Cysteine. O-Phospho-L-serine + Hydrogen sulfide <=> L-Cysteine + Orthophosphate (R07274, EC 2.5.1.47). Catalysed by cysteine synthase: cysK.
- L-Histidinol => L-Histidine. L-Histidinol + 2 NAD+ + H2O <=> L-Histidine + 2 NADH + 2 H+ (R01158, EC 1.1.1.23). Catalysed by histidinol dehydrogenase: NMBH4476_0649.
- L-Leucine <=> 4-Methyl-2-oxopentanoate. L-Leucine + 2-Oxoglutarate <=> 4-Methyl-2-oxopentanoate + L-Glutamate (R01090, EC 2.6.1.42). Catalysed by branched-chain amino acid aminotransferase: ilvE.

[Modules complete in this genome]
- Valine/isoleucine biosynthesis, pyruvate => valine / 2-oxobutanoate => isoleucine (M00019)
- Cysteine biosynthesis, serine => cysteine (M00021)
- Shikimate pathway, phosphoenolpyruvate + erythrose-4P => chorismate (M00022)
- Tryptophan biosynthesis, chorismate => tryptophan (M00023)
- Phenylalanine biosynthesis, chorismate => phenylpyruvate => phenylalanine (M00024)
- Tyrosine biosynthesis, chorismate => HPP => tyrosine (M00025)
- Histidine biosynthesis, PRPP => histidine (M00026)
- Ornithine biosynthesis, glutamate => ornithine (M00028)
- Citrate cycle, first carbon oxidation, oxaloacetate => 2-oxoglutarate (M00010)
- Glycolysis, core module involving three-carbon compounds (M00002)
- PRPP biosynthesis, ribose-5P => PRPP (M00005)
- Pentose phosphate pathway, non-oxidative phase, fructose-6P => ribose-5P (M00007)
- Proline biosynthesis, glutamate => proline (M00015)
- Lysine biosynthesis, succinyl-DAP pathway, aspartate => lysine (M00016)
- Threonine biosynthesis, aspartate => homoserine => threonine (M00018)
- Isoleucine biosynthesis, threonine => 2-oxobutanoate => isoleucine (M00570)
- Leucine biosynthesis, 2-oxoisovalerate => 2-oxoisocaproate (M00432)
- Arginine biosynthesis, ornithine => arginine (M00844)
